Atrazine degradation - Cupriavidus sp. KK10
KEGG pathway cuk00791
Organism: Cupriavidus sp. KK10 (Prokaryotes > Bacteria > Betaproteobacteria > Cupriavidus)
Genes are placed on KEGG's reference pathway by orthology. The organism may not use every step.
Class: Metabolism > Xenobiotics biodegradation and metabolism

Reactions
- Urea => CO2. Urea + H2O <=> CO2 + 2 Ammonia (R00131, EC 3.5.1.5). Catalysed by urease subunit alpha: ureC (KB879_05395); urease subunit beta: KB879_05390; urease subunit gamma: KB879_05380.
- Urea-1-carboxylate => CO2. Urea-1-carboxylate + H2O <=> 2 CO2 + 2 Ammonia (R00005, EC 3.5.1.54). Catalysed by allophanate hydrolase: atzF (KB879_33855).
- Urea => HCO3-. Urea + 2 H2O <=> HCO3- + 2 Ammonia (R13420, EC 3.5.1.5). Catalysed by urease subunit alpha: ureC; urease subunit beta: KB879_05390; urease subunit gamma: KB879_05380.
- Biuret => Urea-1-carboxylate. Biuret + H2O <=> Urea-1-carboxylate + Ammonia (R05563, EC 3.5.1.84). Catalysed by biuret amidohydrolase: KB879_33835.
